A KEGG organism pathway
Organism: Sulfitobacter sp. S190 (Prokaryotes > Bacteria > Alphaproteobacteria > Sulfitobacter)
Genes are placed on KEGG's reference pathway by orthology. The organism may not use every step.
Only part of this genome's gene assignments is listed here.

## Genes
* ligA (K3756_09035): (GenBank) NAD-dependent DNA ligase LigA [K01972; EC 6.5.1.2]
* dnaE (K3756_13935): (GenBank) DNA polymerase III subunit alpha [K02337; EC 2.7.7.7]
* dnaN (K3756_00010): (GenBank) DNA polymerase III subunit beta [K02338; EC 2.7.7.7]
* K3756_07760: DNA polymerase III subunit chi [K02339; EC 2.7.7.7]
* K3756_16520: DNA polymerase III subunit delta [K02340; EC 2.7.7.7]
* K3756_11295: DNA polymerase III subunit delta' [K02341; EC 2.7.7.7]
* dnaQ (K3756_00205): (GenBank) DNA polymerase III subunit epsilon [K02342; EC 2.7.7.7]
* K3756_11230: exonuclease [K02342; EC 2.7.7.7]
* K3756_02150: DNA polymerase III subunit gamma/tau [K02343; EC 2.7.7.7]
* ssb (K3756_09150): single-strand DNA-binding protein [K03111]
* mutS (K3756_00285): DNA mismatch repair protein MutS [K03555]
* mutL (K3756_16150): DNA mismatch repair protein MutL [K03572]
* xseA (K3756_11965): (GenBank) exodeoxyribonuclease VII large subunit [K03601; EC 3.1.11.6]
* K3756_00825: exodeoxyribonuclease VII small subunit [K03602; EC 3.1.11.6]
* K3756_06415: UvrD-helicase domain-containing protein [K03657; EC 5.6.2.4]
* recJ (K3756_05965): single-stranded-DNA-specific exonuclease [K07462; EC 3.1.-.-]

The pathway described above: Mismatch repair - Sulfitobacter sp. S190
KEGG pathway susq03430
Class: Genetic Information Processing > Replication and repair
